AGORA 1.03 Clostridium bifermentans ATCC 19299: Folate metabolism
Organism: Clostridium bifermentans ATCC 19299
26 reactions and 22 genes.

reaction | equation | compartment | EC | gene rule | PMID
ADCS: 4-amino-4-deoxychorismate synthase | chorismate + L-glutamine -> 4-amino-4-deoxychorismate + L-glutamate(1-) | cytosol | 2.6.1.85 | g.208271.CDS.1133 or g.208271.CDS.1081 | -
ADCL: 4-aminobenzoate synthase | 4-amino-4-deoxychorismate -> 4-Aminobenzoate + H+ + pyruvate | cytosol | 4.1.3.38 | g.208271.CDS.1842 | -
DHPS: dihydropteroate synthase | 2-Amino-4-hydroxy-6-hydroxymethyl-7,8-dihydropteridine + 4-Aminobenzoate -> Dihydropteroate + H2O | cytosol | - | g.208271.CDS.1375 | -
DHFS: dihydrofolate synthase | ATP + Dihydropteroate + L-glutamate(1-) -> ADP + 7,8-Dihydrofolate + H+ + phosphate | cytosol | 6.3.2.12, 6.3.2.17 | g.208271.CDS.2812 and g.208271.CDS.2812 | -
DHFOR2: dihydrofolate reductase | 7,8-Dihydrofolate + NADP+ <-> Folate + NADPH | cytosol | - | g.208271.CDS.1710 | -
DHFR: Dihydrofolate Reductase | 7,8-Dihydrofolate + H+ + NADPH <-> NADP+ + 5,6,7,8-Tetrahydrofolate | cytosol | 1.5.1.3 | g.208271.CDS.1710 | -
FPGS_tm: TetrahydrofolateL-glutamate gamma-ligase (ADP-forming) | ATP + L-glutamate(1-) + 5,6,7,8-Tetrahydrofolate -> ADP + H+ + phosphate + Tetrahydrofolyl-[Glu](2) | cytosol | 6.3.2.17 | g.208271.CDS.2812 and g.208271.CDS.2812 | -
FTHFL: Formate-Tetrahydrofolate Ligase | ATP + Formate + 5,6,7,8-Tetrahydrofolate -> 10-Formyltetrahydrofolate + ADP + phosphate | cytosol | - | g.208271.CDS.907 | -
FPGS7: Folylpolyglutamate Synthetase (10Fthf) | 10-Formyltetrahydrofolate + ATP + 4 L-glutamate(1-) -> 10-formyltetrahydrofolate-[Glu](5) + ADP + 3 H2O + H+ + phosphate | cytosol | - | g.208271.CDS.2812 and g.208271.CDS.2812 | -
MTHFC: Methenyltetrahydrofolate Cyclohydrolase | H2O + 5,10-Methenyltetrahydrofolate <-> 10-Formyltetrahydrofolate + H+ | cytosol | 1.5.1.15, 3.5.4.9 | g.208271.CDS.907 or (g.208271.CDS.54 and g.208271.CDS.54) | -
GLUFORT: Glutamate formiminotransferase (EC 2.1.2.5) @ Glutamate formyltransferase | 5-Formiminotetrahydrofolate + L-glutamate(1-) <-> N-Formimidoyl-L-glutamate + H+ + 5,6,7,8-Tetrahydrofolate | cytosol | - | (g.208271.CDS.276 or g.208271.CDS.3037) or g.208271.CDS.2113 | -
GLYCL: Glycine Cleavage System | Glycine + NAD+ + 5,6,7,8-Tetrahydrofolate -> CO2 + 5,10-Methylenetetrahydrofolate + NADH + Ammonium | cytosol | 1.4.4.2, 1.8.1.4, 2.1.2.10 | g.208271.CDS.985 | -
METFR: methylenetetrahydrofolate reductase NADPH2 | 5-Methyltetrahydrofolate + NADP+ <-> 2 H+ + 5,10-Methylenetetrahydrofolate + NADPH | cytosol | - | g.208271.CDS.468 or g.208271.CDS.145 | -
MTHFD: Methylenetetrahydrofolate Dehydrogenase (NADP) | 5,10-Methylenetetrahydrofolate + NADP+ <-> 5,10-Methenyltetrahydrofolate + NADPH | cytosol | 1.5.1.5 | g.208271.CDS.54 and g.208271.CDS.54 | -
FOMETR: aminomethyltransferase | 5-formyltetrahydrofolate(2-) + H+ <-> H2O + 5,10-Methenyltetrahydrofolate | cytosol | - | g.208271.CDS.985 | -
FORTHFC: Formiminotetrahydrofolate Cyclodeaminase (Ec 4.3.1.4) | 5-Formiminotetrahydrofolate + 2 H+ <-> 5,10-Methenyltetrahydrofolate + Ammonium | cytosol | - | g.208271.CDS.74 or g.208271.CDS.524 | -
r0792: 5-Methyltetrahydrofolate:NAD+ Oxidoreductase / Ec:1.5.1.20 | 5-Methyltetrahydrofolate + NAD+ <-> 2 H+ + 5,10-Methylenetetrahydrofolate + NADH | cytosol | - | g.208271.CDS.468 or g.208271.CDS.145 | -
FOLD3: dihydropteroate synthase | 2-Amino-4-hydroxy-6-hydroxymethyl-7,8-dihydropteridine diphosphate + 4-Aminobenzoate -> Dihydropteroate + Diphosphate | cytosol | 2.5.1.15 | g.208271.CDS.1375 | -
AKP1: alkaline phosphatase (Dihydroneopterin) | 7,8-dihydroneopterin 3-triphosphate(4-) + 3 H2O -> Dihydroneopterin + 2 H+ + 3 phosphate | cytosol | 3.1.3.1 | unknown gene | -
DHNPA: dihydroneopterin aldolase | Dihydroneopterin -> 2-Amino-4-hydroxy-6-hydroxymethyl-7,8-dihydropteridine + glycolaldehyde | cytosol | - | g.208271.CDS.1884 | -
HPPK: 2-amino-4-hydroxy-6-hydroxymethyldihydropteridine diphosphokinase | 2-Amino-4-hydroxy-6-hydroxymethyl-7,8-dihydropteridine + ATP -> 2-Amino-4-hydroxy-6-hydroxymethyl-7,8-dihydropteridine diphosphate + AMP + H+ | cytosol | - | g.208271.CDS.1523 | -
FTHFCL: 5-Formethyltetrahydrofolate Cyclo-Ligase | 5-formyltetrahydrofolate(2-) + ATP -> ADP + 5,10-Methenyltetrahydrofolate + phosphate | cytosol | 6.3.3.2 | g.208271.CDS.2397 | -
r0120: GTP 7, 8-8, 9-Dihydrolase | GTP + H2O -> Formamidopyrimidine nucleoside triphosphate | cytosol | 3.5.4.16 | g.208271.CDS.1605 or (g.208271.CDS.3334 or g.208271.CDS.3132) | -
r0775: Formamidopyrimidine Nucleoside Triphosphate 7, 8-8, 9-Dihydrolase | Formamidopyrimidine nucleoside triphosphate + H2O -> 2,5-Diaminopyrimidine nucleoside triphosphate + Formate + H+ | cytosol | 3.5.4.16 | g.208271.CDS.1605 or (g.208271.CDS.3334 or g.208271.CDS.3132) | -
r0777: GTP 7, 8-8, 9-Dihydrolase | 2,5-Diaminopyrimidine nucleoside triphosphate -> 2,5-Diamino-6-(5-triphosphoryl-3,4-trihydroxy-2-oxopentyl)- amino-4-oxopyrimidine | cytosol | 3.5.4.16 | g.208271.CDS.1605 or (g.208271.CDS.3132 or g.208271.CDS.3334) | -
r0708: 2-Amino-4-Hydroxy-6- (Erythro-1, 2, 3-Trihydroxypropyl) Dihydropteridine Triphosphate 7, 8-8, 9-Dihydrolase | 7,8-dihydroneopterin 3-triphosphate(4-) + H2O -> 2,5-Diamino-6-(5-triphosphoryl-3,4-trihydroxy-2-oxopentyl)- amino-4-oxopyrimidine | cytosol | 3.5.4.16 | g.208271.CDS.1605 or (g.208271.CDS.3132 or g.208271.CDS.3334) | -